SRR9275333.asm1 (Gibbons-Lab/2021_microbiome_course_data): Exchange and demand reactions
Organism: an organism or community that the file does not name
227 reactions.

Boundary reactions, cytosol, leaves the system: 2-Octaprenyl-6-hydroxyphenol; P-Cresol; Lipoate (protein bound).
Boundary reactions, extracellular space, both ways: (S)-Propane-1,2-diol; 1,5-Diaminopentane; 2,5-diketo-D-gluconate; 2-Aminoethylphosphonate; 2-Dehydro-D-gluconate; N 2 methyl 3 5 dinitrophenyl 4 methyl 3 5 dinitroaniline; 2 methylpropanoic acid; 2-Phosphoglycolate; N N bis 3 5 dinitrotolyl amine; 3 methylbutanoic acid; 3-Oxoadipate; 4-Aminobutanoate; 4-Amino-5-hydroxymethyl-2-methylpyrimidine; 4-Hydroxy-benzyl alcohol; 4-Hydroxybenzoate; Trans 4 Hydroxy L proline; 5'-deoxyribose; L-alanine-L-glutamate; Alpha L Arabinan; L-Cysteate; 3 hydroxy 5Z 8Z tetradecedienic acid; L Arabinitol; Acetoacetate; Acetaldehyde; N-Acetyl-D-glucosamine; N-Acetyl-D-mannosamine; N-Acetylneuraminate; R Acetoin; Acetamide; Adenine; 2-Oxoglutarate; Beta-Alanine; Ala L asp L; Ala L glu L; D-Alanine; L-Alanine; N-Acetyl-D-glucosamine(anhydrous)N-Acetylmuramic acid; L-Arabinose; Alpha-L-Arabinan (3 subunits); Arbutin 6-phosphate; Arbutin; L-Arginine; L-Ascorbate; L-Asparagine; Arsenite; L-Aspartate; Beta Alaninamide; Biotin; Benzoate; Benzaldehyde; Benzyl alcohol; Calcium; Cellobiose; Cys Gly; Choline; N,N'-diacetylchitobiose; Citrate; Chloride; CO2; Carbon monoxide; Coenzyme A; Co2+; Coniferol; Creatine cytosol; L-Carnitine; Creatinine; Cytosine; Copper; L-Cysteine; Decanoate (n-C10:0); Dextrin; 4,5-dihydroxy-2,3-pentanedione; Deoxyribose; 1-deoxy-D-xylulose; Enterochelin; Ethanolamine; Fe2+; Iron (Fe3+); Fe(III)dicitrate; Ferrypyoverdine P putida KT2440 specific; Fe-enterobactin; Ferulate; Folate; D-Fructose; L-fuculose; Sn-Glycero-3-phosphocholine; Sn-Glycero-3-phosphoethanolamine; Glycerophosphoglycerol; Sn-Glycero-3-phospho-1-inositol; Glycerophosphoserine; Beta D-Galactose; D-Galactose; Galactitol; D-Glucosamine; Glycolaldehyde; D-Glucose; Alpha D-glucose; L-Glutamine; L-Glutamate; Beta-1,3/1,4-glucan (Barley, n=4, Glc beta1->3,4 Glc); Beta-1,3/1,4-glucan (Barley, n=6, Glc beta1->3,4 Glc); Glutarate; Gly asn L; Gly asp L; Glycine; Gly glu L; Gly pro L C7H12N2O3; D-Glyceraldehyde; Glycine betaine; Glycerol 3-phosphate; Glycerol; Glycolate; Reduced glutathione; Guanine; H2O; Hydrogen sulfide; H+; Bicarbonate; Hexanesulfonate; L-Histidine; Hexanoate (n-C6:0); Hypoxanthine; Isobutanol; Isocitrate; L-Isoleucine; Indole 3 acetate; Myo-Inositol; Iron bound extracellular staphyloferrin A; Iron bound extracellular staphyloferrin B; Potassium; Lactose; L-Leucine; Lipoate; Laminaribiose; L-Lysine; D-Malate; L-Malate; Maltose; Maltoheptaose; Maltohexaose; Maltotriose; Maltotetraose; D-Mannose; Mannobiose (beta-1,4); Mannotriose (beta-1,4); Melibiose; Methanol; Met L ala L C8H16N2O3S; D-Methionine; L-Methionine.
Boundary reactions, extracellular space, both ways: L methionine R oxide; L Methionine S oxide; L-methionine-R-sulfoxide; L-Methionine Sulfoxide; Magnesium; S-Methyl-L-methionine; Manganese; D-Mannitol; Molybdate; Methanesulfonate; Ammonium; Nitrite; Nitrate; O2; Octanoate (n-C8:0); Ornithine; Oxalate; Phenylacetaldehyde; Phenylethyl alcohol; Phenethylamine; L-Phenylalanine; Protoheme; Phosphate; Propionate (n-C3:0); Propanoyl phosphate; Diphosphate; L-Proline; Proline-histidine-glutamine tripeptide; Putrescine; Pyoverdine P putida specific; Raffinose; D-Ribose; Riboflavin C17H20N4O6; L-Rhamnose; Sulfur; Salmochelin-S4; Salmochelin-S4-Fe-III; D-Sorbitol; Selenate; D-Serine; L-Serine; Serine-glutamine-glycine tripeptide; Shikimate; Selenite; Sulfite; Sulfate; Spermidine; Staphyloferrin A; Staphyloferrin B; Sucrose; L-tartrate; Taurine; Tetrathionate; Thiamin; L-Threonine; Thymine; 2 4 6 Trinitrotoluene; Trehalose; L-Tryptophan; Thiosulfate; L-Tyrosine; Undecaprenyl diphosphate; Undecaprenyl phosphate; Uracil; Urate; Urea; Uridine; L-Valine; Xanthine; Xylotriose; D-Xylose; Xylan (4 backbone units, 1 glcur side chain); Xylobiose; Zinc.